Methane metabolism in Staphylococcus epidermidis VCU123
Subsystem of AGORA2 Staphylococcus epidermidis VCU123, a genome-scale metabolic model of Staphylococcus epidermidis VCU123, version 2.01. It holds 3 reactions and 3 genes.

reaction | equation | compartment | EC | gene rule | PMID
AB6P3HXLL: D-arabino-3-Hexulose 6-phosphate formaldehyde-lyase | formaldehyde + D-ribulose 5-phosphate(2-) <-> D-arabino-6-Phospho-hex-3-ulose | cytosol | 4.1.2.43 | SEVCU123_RS00485 | -
6P3HXI: 6-phospho-3-hexuloisomerase | D-arabino-6-Phospho-hex-3-ulose <-> D-Fructose 6-phosphate | cytosol | 5.3.1.27 | SEVCU123_RS00490 | -
MTHMOR: 5,10-Methylenetetrahydromethanopterin: NADP+ Oxidoreductase | 5,10-Methylenetetrahydromethanopterin + Nicotinamide adenine dinucleotide phosphate <-> 5,10-Methenyl-5,6,7,8-tetrahydromethanopterin + Nicotinamide adenine dinucleotide phosphate - reduced | cytosol | - | WP_002438089.1 | -